Valine, leucine and isoleucine biosynthesis in Rickettsia rickettsii str. Arizona
Subsystem of Path2Models BMID000000140376, a genome-scale metabolic model of Rickettsia rickettsii str. Arizona. It holds 8 reactions and 2 genes.
The model assigns no subsystems; reactions are grouped by the KEGG pathway of their KEGG reaction, so a group may be only a fragment of its pathway. Arrows are two-way because the pipeline did not curate directions.

reaction | equation | compartment | EC | gene rule | PMID
MNXR5342_i: L-Valine:pyruvate aminotransferase | 3-methyl-2-oxobutanoate + L-alanine zwitterion ⇌ L-valine zwitterion + pyruvate | intracellular | 2.6.1.66 | RPO_03340 | -
MNXR32586_i: L-Valine:2-oxoglutarate aminotransferase | 3-methyl-2-oxobutanoate + L-glutamate ⇌ L-valine zwitterion + 2-oxoglutarate | intracellular | 2.6.1.42, 2.6.1.6 | RPO_03340 | -
MNXR31743_i: L-Isoleucine:2-oxoglutarate aminotransferase | 2-oxoglutarate + L-isoleucine zwitterion ⇌ (S)-3-methyl-2-oxovalerate + L-glutamate | intracellular | 2.6.1.42, 2.6.1.67 | RPO_03340 | -
MNXR14982_i: L-Isoleucine:NAD+ oxidoreductase(deaminating) | H2O + L-isoleucine zwitterion + NAD(+) ⇌ H(+) + NADH(2-) + NH4(+) + (S)-3-methyl-2-oxovalerate | intracellular | 1.4.1.9 | RPO_03340 | -
MNXR5732_i: L-leucine:NAD+ oxidoreductase (deaminating) | H(+) + NADH(2-) + NH4(+) + 4-methyl-2-oxopentanoate ⇌ L-leucine zwitterion + H2O + NAD(+) | intracellular | 1.4.1.9 | RPO_03340 | -
MNXR31792_i: L-Leucine:2-oxoglutarate aminotransferase | 4-methyl-2-oxopentanoate + L-glutamate ⇌ L-leucine zwitterion + 2-oxoglutarate | intracellular | 2.6.1.42, 2.6.1.6, 2.6.1.67 | RPO_03340 | -
MNXR14818_i: L-Valine:NAD+ oxidoreductase(deaminating) | H(+) + NADH(2-) + NH4(+) + 3-methyl-2-oxobutanoate ⇌ L-valine zwitterion + H2O + NAD(+) | intracellular | 1.4.1.23, 1.4.1.9 | RPO_03340 | -
MNXR5058_i: L-threonine ammonia-lyase (2-oxobutanoate-forming) | NH4(+) + 2-oxobutanoate ⇌ L-threonine zwitterion | intracellular | 4.3.1.19 | RPO_03550 | -

Genes: RPO_03550, RPO_03340